Biotin metabolism in Pseudoxanthomonas suwonensis 11-1
Subsystem of KBase model GCF_000185965.1, a genome-scale metabolic model of Pseudoxanthomonas suwonensis 11-1. It holds 3 reactions and 4 genes.
The model file names no subsystems; reactions are grouped by the subsystem or pathway that their identifiers have in BiGG, VMH, KEGG or MetaCyc, so a group may be only a fragment of its pathway.

- L-Alanine + H+ + Pimeloyl-CoA => CoA + CO2 + 8-Amino-7-oxononanoate in the cytosol. 6-Carboxyhexanoyl-CoA:L-alanine C-carboxyhexanoyltransferase (decarboxylating) (EC 2.3.1.47), encoded by PSESU_RS14925.
- S-Adenosyl-L-methionine + 8-Amino-7-oxononanoate <=> 7-8-Diaminononanoate + S-Adenosyl-4-methylthio-2-oxobutanoate in the cytosol. S-Adenosyl-L-methionine:8-amino-7-oxononanoate aminotransferase (EC 2.6.1.62), encoded by PSESU_RS10435 and PSESU_RS12005.
- ATP + CO2 + 7-8-Diaminononanoate => ADP + Phosphate + 3 H+ + Dethiobiotin in the cytosol. 7,8-Diaminononanoate:carbon-dioxide cyclo-ligase (EC 6.3.3.3), encoded by PSESU_RS12410.

Genes: PSESU_RS10435, PSESU_RS12005, PSESU_RS12410, PSESU_RS14925